One subsystem of Alcanivorax-pacificus (paromita98/RECONSTRUCTION-OF-GENOME-SCALE-METABOLIC-MODEL), a genome-scale metabolic model of Isoalcanivorax pacificus: 11 reactions and 11 genes.

1. pyruvate:NAD+ 2-oxidoreductase (CoA-acetylating), EC 1.2.4.1
   Pyruvate + NAD + CoA → CO2 + NADH + Acetyl-CoA  (cytosol)
   Genes: NZ_CP004387_1_1059545_1062199 or NZ_CP004387_1_1062589_1063824 or NZ_CP004387_1_1786635_1787879 or NZ_CP004387_1_1787956_1789392

2. acetyl-CoA:enzyme N6-(dihydrolipoyl)lysine S-acetyltransferase, EC 2.3.1.12
   Acetyl-CoA + Dihydrolipoamide ⇌ CoA + S-Acetyldihydrolipoamide  (cytosol)
   Genes: NZ_CP004387_1_1062589_1063824 or NZ_CP004387_1_1786635_1787879

3. 2-(alpha-Hydroxyethyl)thiamine diphosphate:lipoamide, EC 1.2.4.1
   2-Hydroxyethyl-ThPP + Lipoamide ⇌ TPP + S-Acetyldihydrolipoamide  (cytosol)
   Genes: NZ_CP004387_1_1059545_1062199

4. pyruvate:thiamin diphosphate acetaldehydetransferase (decarboxylating), EC 1.2.4.1
   H+ + Pyruvate + TPP → CO2 + 2-Hydroxyethyl-ThPP  (cytosol)
   Genes: (NZ_CP004387_1_1315113_1313485 or NZ_CP004387_1_705470_707179) and NZ_CP004387_1_707182_707664

5. glycine synthase, EC 1.8.1.4, 1.6.4.3
   NAD + Glycine + Tetrahydrofolate → CO2 + NH3 + NADH + 5-10-Methylenetetrahydrofolate  (cytosol)
   Genes: (NZ_CP004387_1_218609_219913 and NZ_CP004387_1_219988_221430) or NZ_CP004387_1_1787956_1789392 or NZ_CP004387_1_217012_218079

6. Dihydrolipoamide:NAD+ oxidoreductase, EC 1.8.1.4, 1.6.4.3
   NAD + Dihydrolipoamide ⇌ H+ + NADH + Lipoamide  (cytosol)
   Genes: NZ_CP004387_1_1787956_1789392

7. pyruvate:[dihydrolipoyllysine-residue acetyltransferase]-lipoyllysine 2-oxidoreductase (decarboxylating, acceptor-acetylating), EC 1.2.4.1
   H+ + Pyruvate + Lipoamide → CO2 + S-Acetyldihydrolipoamide  (cytosol)
   Genes: NZ_CP004387_1_1059545_1062199

8. 2-oxoadipate dehydrogenase complex, EC 1.2.4.2
   H+ + NAD + CoA + 2-Oxoadipate → CO2 + NADH + Glutaryl-CoA  (cytosol)
   Genes: NZ_CP004387_1_1783760_1786591 or NZ_CP004387_1_1786635_1787879 or NZ_CP004387_1_1787956_1789392

9. dihydrolipoylprotein:NAD+ oxidoreductase, EC 1.8.1.4, 1.6.4.3
   NAD + Dihydrolipolprotein ⇌ H+ + NADH + Lipoylprotein  (cytosol)
   Genes: NZ_CP004387_1_1787956_1789392

10. 2-Oxoglutarate dehydrogenase complex, EC 1.2.4.2
   NAD + 2-Oxoglutarate + CoA → CO2 + NADH + Succinyl-CoA  (cytosol)
   Genes: NZ_CP004387_1_1783760_1786591 or NZ_CP004387_1_1786635_1787879 or NZ_CP004387_1_1787956_1789392

11. enzyme N6-(dihydrolipoyl)lysine:NAD+ oxidoreductase, EC 1.8.1.4, 1.6.4.3
   NAD + Dihydrolipoamide-E ⇌ H+ + NADH + Enzyme N6-(lipoyl)lysine  (cytosol)
   Genes: NZ_CP004387_1_1787956_1789392

Genes: NZ_CP004387_1_1315113_1313485, NZ_CP004387_1_705470_707179, NZ_CP004387_1_707182_707664, NZ_CP004387_1_1059545_1062199, NZ_CP004387_1_1062589_1063824, NZ_CP004387_1_1786635_1787879, NZ_CP004387_1_1787956_1789392, NZ_CP004387_1_218609_219913, NZ_CP004387_1_219988_221430, NZ_CP004387_1_217012_218079, NZ_CP004387_1_1783760_1786591

Subsystem: pyruvate decarboxylation to acetyl CoA